One subsystem of AGORA2 Helicobacter pylori NQ367, a genome-scale metabolic model of Helicobacter pylori NQ367, version 2.01: 14 reactions and 11 genes.
Reactions are grouped by the subsystem they have in other AGORA2 strains.

reaction | equation | compartment | EC | gene rule | PMID
3-Mercaptopyruvate Sulfurtransferase | hydrogen cyanide + 3-mercaptopyruvate -> H+ + Pyruvate + thiocyanate | cytoplasm | 2.8.1.2 | WP_001155609.1 or HPNQ367_RS00350 | -
L-methionine-S-oxide reductase, reversible | L-Methionine Sulfoxide + Reduced thioredoxin <-> H2O + L-methionine + Oxidized thioredoxin | cytoplasm | 1.8.4.13, 1.8.4.14 | HPNQ367_RS00150 | -
Methionine Adenosyltransferase | ATP + H2O + L-methionine -> S-Adenosyl-L-methionine + phosphate + Diphosphate | cytoplasm | 2.5.1.6 | HPNQ367_RS00915 | -
S-adenosyl-L-methionine:S-adenosyl-L-methionine 3-amino-3-carboxypropyltransferase | 3 S-Adenosyl-L-methionine <-> 3 5-Methylthioadenosine + 4 H+ + Nicotianamine | cytoplasm | - | WP_001993200.1 | -
cysteine synthase (Thiosulfate) | O-Acetyl-L-serine + Reduced thioredoxin + thiosulfate(2-) <-> Acetate + L-cysteine + H+ + Sulfite + Oxidized thioredoxin | cytoplasm | 2.5.1.47 | WP_001993200.1 | -
Cysteine Desulfhydrase | L-cysteine + H2O -> Hydrogen sulfide + Ammonium + Pyruvate | cytoplasm | 4.4.1.1 | HPNQ367_RS05855 or WP_001242844.1 | -
cysteine synthase | O-Acetyl-L-serine + Hydrogen sulfide -> Acetate + L-cysteine + H+ | cytoplasm | 2.5.1.47 | WP_001993200.1 | -
3-Mercaptopyruvate:Cyanide Sulfurtransferase | 3-mercaptopyruvate + Sulfite -> Pyruvate + thiosulfate(2-) | cytoplasm | 2.8.1.2 | WP_001155609.1 or HPNQ367_RS00350 | -
S-ribosylhomocysteine cleavage enzyme | S-Ribosyl-L-homocysteine -> 4,5-dihydroxy-2,3-pentanedione + L-homocysteine | cytoplasm | 4.4.1.21 | HPNQ367_RS05850 | -
Cystathionine Beta-Synthase | L-homocysteine + L-serine -> L-cystathionine + H2O | cytoplasm | 4.2.1.22 | HPNQ367_RS05860 or HPNQ367_RS05860 | -
Cystathionine G-Lyase | L-cystathionine + H2O -> 2-Oxobutanoate + L-cysteine + Ammonium | cytoplasm | 4.4.1.1 | HPNQ367_RS05855 | -
cystathionine b-lyase | L-cystathionine + H2O -> L-homocysteine + Ammonium + Pyruvate | cytoplasm | 4.4.1.8 | WP_001242844.1 | -
Serine acetyltransferase (EC 2.3.1.30) | Acetyl-CoA + L-serine -> O-Acetyl-L-serine + CoA | cytoplasm | 2.3.1.30 | HPNQ367_RS06095 | -
L-Serine Ammonia-Lyase Ec:4.3.1.17 | L-serine -> Ammonium + Pyruvate | cytoplasm | 4.3.1.17 | HPNQ367_RS00570 and HPNQ367_RS00570 | -

Genes: WP_001993200.1, HPNQ367_RS05855, WP_001242844.1, HPNQ367_RS05860, WP_001155609.1, HPNQ367_RS00350, HPNQ367_RS00915, HPNQ367_RS00150, HPNQ367_RS05850, HPNQ367_RS06095, HPNQ367_RS00570

Subsystem: Methionine and cysteine metabolism